One subsystem of Lu2021-Genome scale metabolic models for yeast species of clade Pichiaceae (rpazuki/Organisms-Of-Interest), a genome-scale metabolic model of an organism or community that the file does not name: 10 reactions and 11 genes.

1. 2-hexaprenyl-6-methoxyphenol monooxygenase, EC 1.14.13.-, 2.1.1.114, 2.1.1.201, 2.1.1.64, 2.7.-.-
   2-hexaprenyl-6-methoxyphenol + oxygen → 2-hexaprenyl-6-methoxy-1,4-benzoquinone + H2O  (mitochondrion)
   Genes: YDR204W [Komagataella_pastoris@Seq_4759] and YGL119W [Komagataella_pastoris@Seq_1061] and YGR255C [Komagataella_pastoris@Seq_1191] and YLR201C [Komagataella_pastoris@Seq_2109] and YML110C [Komagataella_pastoris@Seq_2072] and YOL096C [Komagataella_pastoris@Seq_594] and YOR125C [Komagataella_pastoris@Seq_3126]
   Evidence: PMID 15792955

2. 2-hexaprenyl-6-methoxy-1,4-benzoquinone methyltransferase, EC 1.14.13.-, 2.1.1.114, 2.1.1.201, 2.1.1.64, 2.7.-.-
   2-hexaprenyl-6-methoxy-1,4-benzoquinone + S-adenosyl-L-methionine → 2-hexaprenyl-6-methoxy-3-methyl-1,4-benzoquinone + H+ + S-adenosyl-L-homocysteine  (mitochondrion)
   Genes: YDR204W [Komagataella_pastoris@Seq_4759] and YGL119W [Komagataella_pastoris@Seq_1061] and YGR255C [Komagataella_pastoris@Seq_1191] and YLR201C [Komagataella_pastoris@Seq_2109] and YML110C [Komagataella_pastoris@Seq_2072] and YOL096C [Komagataella_pastoris@Seq_594] and YOR125C [Komagataella_pastoris@Seq_3126]
   Evidence: PMID 15792955

3. quinone oxidoreductase, EC 1.14.13.-, 2.1.1.114, 2.1.1.201, 2.1.1.64, 2.7.-.-
   2-hexaprenyl-6-methoxy-3-methyl-1,4-benzoquinone + H+ + NADH + oxygen → 2-hexaprenyl-5-hydroxy-6-methoxy-3-methyl-1,4-benzoquinone + H2O + NAD  (mitochondrion)
   Genes: YDR204W [Komagataella_pastoris@Seq_4759] and YGL119W [Komagataella_pastoris@Seq_1061] and YGR255C [Komagataella_pastoris@Seq_1191] and YLR201C [Komagataella_pastoris@Seq_2109] and YML110C [Komagataella_pastoris@Seq_2072] and YOL096C [Komagataella_pastoris@Seq_594] and YOR125C [Komagataella_pastoris@Seq_3126]

4. hexaprenyldihydroxybenzoate methyltransferase, EC 1.14.13.-, 2.1.1.114, 2.1.1.201, 2.1.1.64, 2.7.-.-
   2-hexaprenyl-5-hydroxy-6-methoxy-3-methyl-1,4-benzoquinone + H+ + S-adenosyl-L-methionine → S-adenosyl-L-homocysteine + ubiquinol-6  (mitochondrion)
   Genes: YDR204W [Komagataella_pastoris@Seq_4759] and YGL119W [Komagataella_pastoris@Seq_1061] and YGR255C [Komagataella_pastoris@Seq_1191] and YLR201C [Komagataella_pastoris@Seq_2109] and YML110C [Komagataella_pastoris@Seq_2072] and YOL096C [Komagataella_pastoris@Seq_594] and YOR125C [Komagataella_pastoris@Seq_3126]

5. hydroxybenzoate octaprenyltransferase, EC 2.5.1.39
   4-hydroxybenzoate + hexaprenyl diphosphate → 3-hexaprenyl-4-hydroxybenzoic acid + diphosphate  (mitochondrion)
   Genes: YNR041C [Komagataella_pastoris@Seq_1388]

6. S-adenosyl-L-methionine:3-hexaprenyl-4,5-dihydroxylate O-methyltransferase, EC 1.14.13.-, 2.1.1.114, 2.1.1.201, 2.1.1.64, 2.7.-.-
   3-hexaprenyl-4,5-dihydroxybenzoic acid + S-adenosyl-L-methionine → 3-hexaprenyl-4-hydroxy-5-methoxybenzoic acid + H+ + S-adenosyl-L-homocysteine  (mitochondrion)
   Genes: YDR204W [Komagataella_pastoris@Seq_4759] and YGL119W [Komagataella_pastoris@Seq_1061] and YGR255C [Komagataella_pastoris@Seq_1191] and YLR201C [Komagataella_pastoris@Seq_2109] and YML110C [Komagataella_pastoris@Seq_2072] and YOL096C [Komagataella_pastoris@Seq_594] and YOR125C [Komagataella_pastoris@Seq_3126]
   Evidence: PMID 15792955

7. 2-aminoadipate transaminase, EC 2.6.1.39, 2.6.1.57, 2.6.1.7
   2-oxoadipic acid + L-glutamate ⇌ 2-oxoglutarate + L-2-aminoadipate  (cytoplasm)
   Genes: YER152C [Komagataella_pastoris@Seq_327] or YGL202W [Komagataella_pastoris@Seq_839] or YJL060W [Komagataella_pastoris@Seq_179]
   Evidence: PMID 10714900, 19342587

8. phenylalanine transaminase, EC 2.6.1.39, 2.6.1.57
   2-oxoglutarate + L-phenylalanine ⇌ keto-phenylpyruvate + L-glutamate  (cytoplasm)
   Genes: YGL202W [Komagataella_pastoris@Seq_839]
   Evidence: PMID 9491082, 9491083

9. tyrosine transaminase, EC 2.6.1.39, 2.6.1.57
   3-(4-hydroxyphenyl)pyruvate + L-glutamate ⇌ 2-oxoglutarate + L-tyrosine  (cytoplasm)
   Genes: YGL202W [Komagataella_pastoris@Seq_839]
   Evidence: PMID 9491082, 9491083

10. tryptophan transaminase, EC 2.6.1.39, 2.6.1.57
   2-oxoglutarate + L-tryptophan → indole-3-pyruvate + L-glutamate  (cytoplasm)
   Genes: YGL202W [Komagataella_pastoris@Seq_839]
   Evidence: PMID 9491082, 9491083

Subsystem: Ubiquinone and other terpenoid-quinone biosynthesis